Path2Models BMID000000141745: Puromycin biosynthesis
Organism: Microcystis aeruginosa (strain NIES-843)
1 reaction and 1 gene.
The model assigns no subsystems; reactions are grouped by the KEGG pathway of their KEGG reaction, so a group may be only a fragment of its pathway. Arrows are two-way because the pipeline did not curate directions.

reaction | equation | compartment | EC | gene rule | PMID
MNXR16259_i: R05676 | H(+) + S-adenosyl-L-homocysteine + N-acetylpuromycin <=> S-adenosyl-L-methionine + N-acetyl-O-demethylpuromycin | intracellular | 2.1.1.38 | MetaCyc_GHO8_4543_MONOMER | -